# Biosynthesis of cofactors - Chlamydia muridarum Nigg3
KEGG pathway cmx01240
Organism: Chlamydia muridarum Nigg3 (Prokaryotes > Bacteria > Chlamydiota > Chlamydia)
Projected from a reference pathway through KEGG orthologs, so not all of it need apply to this organism.
Class: Pathway map

Heme biosynthesis, plants and bacteria, glutamate => heme (module M00121, complete in this genome)
1. L-Glutamate => L-Glutamyl-tRNA(Glu). tRNA(Glu) + L-Glutamate + ATP <=> L-Glutamyl-tRNA(Glu) + Diphosphate + AMP (R05578, EC 6.1.1.17). Catalysed by glutamyl-tRNA synthetase: DNC_03695.
2. L-Glutamyl-tRNA(Glu) => (S)-4-Amino-5-oxopentanoate. L-Glutamyl-tRNA(Glu) + NADPH + H+ <=> (S)-4-Amino-5-oxopentanoate + tRNA(Glu) + NADP+ (R04109, EC 1.2.1.70). Catalysed by glutamyl-tRNA reductase: DNC_00170.
3. (S)-4-Amino-5-oxopentanoate => 5-Aminolevulinate. 5-Aminolevulinate <=> (S)-4-Amino-5-oxopentanoate (R02272, EC 5.4.3.8). Catalysed by glutamate-1-semialdehyde 2,1-aminomutase: DNC_02425.
4. 5-Aminolevulinate => Porphobilinogen. 2 5-Aminolevulinate <=> Porphobilinogen + 2 H2O (R00036, EC 4.2.1.24). Catalysed by porphobilinogen synthase: DNC_00005.
5. Porphobilinogen => Hydroxymethylbilane. 4 Porphobilinogen + H2O <=> Hydroxymethylbilane + 4 Ammonia (R00084, EC 2.5.1.61). Catalysed by hydroxymethylbilane synthase: DNC_02895.
6. Hydroxymethylbilane => Uroporphyrinogen III. Hydroxymethylbilane <=> Uroporphyrinogen III + H2O (R03165, EC 4.2.1.75). Catalysed by uroporphyrinogen-III synthase: DNC_03625.
7. Uroporphyrinogen III => Coproporphyrinogen III. Uroporphyrinogen III <=> Coproporphyrinogen III + 4 CO2 (R03197, EC 4.1.1.37). Catalysed by uroporphyrinogen decarboxylase: DNC_00655.
8. Coproporphyrinogen III => Protoporphyrinogen IX. Coproporphyrinogen III + 2 S-Adenosyl-L-methionine <=> Protoporphyrinogen IX + 2 CO2 + 2 L-Methionine + 2 5'-Deoxyadenosine (R06895, EC 1.3.98.3). Catalysed by oxygen-independent coproporphyrinogen III oxidase: DNC_00650.
9. Protoporphyrinogen IX => Protoporphyrin. Protoporphyrinogen IX + 3 Oxygen <=> Protoporphyrin + 3 Hydrogen peroxide (R03222, EC 1.3.3.4). Catalysed by protoporphyrinogen/coproporphyrinogen III oxidase: DNC_00645.
10. Protoporphyrin => Heme. Protoporphyrin + Fe2+ <=> Heme + 2 H+ (R00310, EC 4.98.1.1). Catalysed by protoporphyrin/coproporphyrin ferrochelatase: DNC_03915.

Tetrahydrofolate biosynthesis, mediated by ribA and trpF, GTP => THF (module M00840, complete in this genome)
1. GTP => 2,5-Diamino-6-(5-phospho-D-ribosylamino)pyrimidin-4(3H)-one. GTP + 4 H2O <=> Formate + 2,5-Diamino-6-(5-phospho-D-ribosylamino)pyrimidin-4(3H)-one + 2 Orthophosphate (R00425, EC 3.5.4.25). Catalysed by 3,4-dihydroxy 2-butanone 4-phosphate synthase / GTP cyclohydrolase II: DNC_00545.
2. 2,5-Diamino-6-(5-phospho-D-ribosylamino)pyrimidin-4(3H)-one => Dihydroneopterin phosphate. 2,5-Diamino-6-(5-phospho-D-ribosylamino)pyrimidin-4(3H)-one <=> Dihydroneopterin phosphate + H2O (R11072, EC 4.2.1.160). Catalysed by 2,5-diamino-6-(5-phospho-D-ribosylamino)pyrimidin-4(3H)-one isomerase/dehydratase: DNC_03060.
3. Dihydroneopterin phosphate => 7,8-Dihydroneopterin. Reaction R04621. No gene is listed for this step.
4. 7,8-Dihydroneopterin => 6-(Hydroxymethyl)-7,8-dihydropterin. 7,8-Dihydroneopterin <=> Glycolaldehyde + 6-(Hydroxymethyl)-7,8-dihydropterin (R03504, EC 4.1.2.25). Catalysed by 7,8-dihydroneopterin aldolase/epimerase/oxygenase: DNC_04595.
5. 6-(Hydroxymethyl)-7,8-dihydropterin => 6-Hydroxymethyl-7,8-dihydropterin diphosphate. ATP + 6-(Hydroxymethyl)-7,8-dihydropterin <=> AMP + 6-Hydroxymethyl-7,8-dihydropterin diphosphate (R03503, EC 2.7.6.3). Catalysed by 2-amino-4-hydroxy-6-hydroxymethyldihydropteridine diphosphokinase / dihydropteroate synthase: DNC_04590.
6. From the product of step 4: 6-(Hydroxymethyl)-7,8-dihydropterin => Dihydropteroate. 6-(Hydroxymethyl)-7,8-dihydropterin + 4-Aminobenzoate <=> Dihydropteroate + H2O (R03066, EC 2.5.1.15). Catalysed by 2-amino-4-hydroxy-6-hydroxymethyldihydropteridine diphosphokinase / dihydropteroate synthase: DNC_04590.
7. From the product of step 5: 6-Hydroxymethyl-7,8-dihydropterin diphosphate => Dihydropteroate. 6-Hydroxymethyl-7,8-dihydropterin diphosphate + 4-Aminobenzoate <=> Diphosphate + Dihydropteroate (R03067, EC 2.5.1.15). Catalysed by 2-amino-4-hydroxy-6-hydroxymethyldihydropteridine diphosphokinase / dihydropteroate synthase: DNC_04590.
8. Dihydropteroate => Dihydrofolate. ATP + Dihydropteroate + L-Glutamate <=> ADP + Orthophosphate + Dihydrofolate (R02237, EC 6.3.2.12, 6.3.2.17). Catalysed by dihydrofolate synthase / folylpolyglutamate synthase: DNC_04580.
9. Dihydrofolate <=> Tetrahydrofolate. Tetrahydrofolate + NAD+ <=> Dihydrofolate + NADH + H+ (R00936, EC 1.5.1.3). Catalysed by dihydrofolate reductase: DNC_04585. Alternatively: Tetrahydrofolate + NADP+ <=> Dihydrofolate + NADPH + H+ (R00939, EC 1.5.1.3). Catalysed by dihydrofolate reductase: DNC_04585.

Pyrimidine ribonucleotide biosynthesis, UMP => UDP/UTP,CDP/CTP (module M00052, complete in this genome)
1. UMP <=> UDP. ATP + UMP <=> ADP + UDP (R00158, EC 2.7.4.22). Catalysed by uridylate kinase: DNC_00265.
2. UDP <=> UTP. ATP + UDP <=> ADP + UTP (R00156, EC 2.7.4.6). Catalysed by nucleoside-diphosphate kinase: DNC_04000.
3. UTP => CTP. ATP + UTP + Ammonia <=> ADP + Orthophosphate + CTP (R00571, EC 6.3.4.2). Catalysed by CTP synthase: pyrG (DNC_02280). Alternatively: ATP + UTP + L-Glutamine + H2O <=> ADP + Orthophosphate + CTP + L-Glutamate (R00573, EC 6.3.4.2). Catalysed by CTP synthase: pyrG.
4. CTP <=> CDP. ATP + CDP <=> ADP + CTP (R00570, EC 2.7.4.6). Catalysed by nucleoside-diphosphate kinase: DNC_04000.

Riboflavin biosynthesis, plants and bacteria, GTP => riboflavin/FMN/FAD (module M00125, partly present)
1. GTP => 2,5-Diamino-6-(5-phospho-D-ribosylamino)pyrimidin-4(3H)-one. Reaction R00425 (DNC_00545), as in step 1 of module M00840.
2. 2,5-Diamino-6-(5-phospho-D-ribosylamino)pyrimidin-4(3H)-one => 5-Amino-6-(5'-phosphoribosylamino)uracil. 2,5-Diamino-6-(5-phospho-D-ribosylamino)pyrimidin-4(3H)-one + H2O <=> 5-Amino-6-(5'-phosphoribosylamino)uracil + Ammonia (R03459, EC 3.5.4.26). Catalysed by diaminohydroxyphosphoribosylaminopyrimidine deaminase / 5-amino-6-(5-phosphoribosylamino)uracil reductase: DNC_00540.
3. 5-Amino-6-(5'-phosphoribosylamino)uracil => 5-Amino-6-(5'-phospho-D-ribitylamino)uracil. 5-Amino-6-(5'-phospho-D-ribitylamino)uracil + NADP+ <=> 5-Amino-6-(5'-phosphoribosylamino)uracil + NADPH + H+ (R03458, EC 1.1.1.193). Catalysed by diaminohydroxyphosphoribosylaminopyrimidine deaminase / 5-amino-6-(5-phosphoribosylamino)uracil reductase: DNC_00540.
4. 5-Amino-6-(5'-phospho-D-ribitylamino)uracil => 5-Amino-6-(1-D-ribitylamino)uracil. Reaction R07280. No gene is listed for this step.
5. New starting compound: D-Ribulose 5-phosphate => L-3,4-Dihydroxybutan-2-one 4-phosphate. D-Ribulose 5-phosphate <=> L-3,4-Dihydroxybutan-2-one 4-phosphate + Formate (R07281, EC 4.1.99.12). Catalysed by 3,4-dihydroxy 2-butanone 4-phosphate synthase / GTP cyclohydrolase II: DNC_00545.
6. 5-Amino-6-(1-D-ribitylamino)uracil + L-3,4-Dihydroxybutan-2-one 4-phosphate => 6,7-Dimethyl-8-(D-ribityl)lumazine. 5-Amino-6-(1-D-ribitylamino)uracil + L-3,4-Dihydroxybutan-2-one 4-phosphate <=> 6,7-Dimethyl-8-(D-ribityl)lumazine + 2 H2O + Orthophosphate (R04457, EC 2.5.1.78). Catalysed by 6,7-dimethyl-8-ribityllumazine synthase: DNC_00550.
7. 6,7-Dimethyl-8-(D-ribityl)lumazine => Riboflavin. 2 6,7-Dimethyl-8-(D-ribityl)lumazine <=> Riboflavin + 5-Amino-6-(1-D-ribitylamino)uracil (R00066, EC 2.5.1.9). Catalysed by riboflavin synthase: DNC_03475.
8. Riboflavin => FMN. ATP + Riboflavin <=> ADP + FMN (R00549, EC 2.7.1.26). Catalysed by riboflavin kinase / FMN adenylyltransferase: DNC_01835.
9. FMN => FAD. ATP + FMN <=> Diphosphate + FAD (R00161, EC 2.7.7.2). Catalysed by riboflavin kinase / FMN adenylyltransferase: DNC_01835.

Pimeloyl-ACP biosynthesis, BioC-BioH pathway, malonyl-ACP => pimeloyl-ACP (module M00572, partly present)
1. Malonyl-[acyl-carrier protein] => Malonyl-[acp] methyl ester. Reaction R09543. No gene is listed for this step.
2. Malonyl-[acp] methyl ester => 3-Ketoglutaryl-[acp] methyl ester. Malonyl-[acp] methyl ester + Malonyl-[acyl-carrier protein] <=> 3-Ketoglutaryl-[acp] methyl ester + CO2 + Acyl-carrier protein (R10115, EC 2.3.1.179). Catalysed by 3-oxoacyl-[acyl-carrier-protein] synthase II: DNC_00795.
3. 3-Ketoglutaryl-[acp] methyl ester => 3-Hydroxyglutaryl-[acp] methyl ester. 3-Ketoglutaryl-[acp] methyl ester + NADPH + H+ <=> 3-Hydroxyglutaryl-[acp] methyl ester + NADP+ (R10116, EC 1.1.1.100). Catalysed by 3-oxoacyl-[acyl-carrier protein] reductase: DNC_02580.
4. 3-Hydroxyglutaryl-[acp] methyl ester => Enoylglutaryl-[acp] methyl ester. 3-Hydroxyglutaryl-[acp] methyl ester <=> Enoylglutaryl-[acp] methyl ester + H2O (R10117, EC 4.2.1.59). Catalysed by 3-hydroxyacyl-[acyl-carrier-protein] dehydratase: DNC_04165.
5. Enoylglutaryl-[acp] methyl ester => Glutaryl-[acp] methyl ester. Enoylglutaryl-[acp] methyl ester + NADPH + H+ <=> Glutaryl-[acp] methyl ester + NADP+ (R10118, EC 1.3.1.10). Catalysed by enoyl-[acyl-carrier protein] reductase I: DNC_01890.
6. Glutaryl-[acp] methyl ester => 3-Ketopimeloyl-[acp] methyl ester. Glutaryl-[acp] methyl ester + Malonyl-[acyl-carrier protein] <=> 3-Ketopimeloyl-[acp] methyl ester + CO2 + Acyl-carrier protein (R10119, EC 2.3.1.179). Catalysed by 3-oxoacyl-[acyl-carrier-protein] synthase II: DNC_00795.
7. 3-Ketopimeloyl-[acp] methyl ester => 3-Hydroxypimeloyl-[acp] methyl ester. 3-Ketopimeloyl-[acp] methyl ester + NADPH + H+ <=> 3-Hydroxypimeloyl-[acp] methyl ester + NADP+ (R10120, EC 1.1.1.100). Catalysed by 3-oxoacyl-[acyl-carrier protein] reductase: DNC_02580.
8. 3-Hydroxypimeloyl-[acp] methyl ester => Enoylpimeloyl-[acp] methyl ester. 3-Hydroxypimeloyl-[acp] methyl ester <=> Enoylpimeloyl-[acp] methyl ester + H2O (R10121, EC 4.2.1.59). Catalysed by 3-hydroxyacyl-[acyl-carrier-protein] dehydratase: DNC_04165.
9. Enoylpimeloyl-[acp] methyl ester => Pimeloyl-[acyl-carrier protein] methyl ester. Enoylpimeloyl-[acp] methyl ester + NADPH + H+ <=> Pimeloyl-[acyl-carrier protein] methyl ester + NADP+ (R10122, EC 1.3.1.10). Catalysed by enoyl-[acyl-carrier protein] reductase I: DNC_01890.
10. Pimeloyl-[acyl-carrier protein] methyl ester => Pimeloyl-[acyl-carrier protein]. Reaction R09725. No gene is listed for this step.

Heme biosynthesis, bacteria, glutamyl-tRNA => coproporphyrin III => heme (module M00926, partly present)
1. L-Glutamyl-tRNA(Glu) => (S)-4-Amino-5-oxopentanoate. Reaction R04109 (DNC_00170), as in step 2 of module M00121.
2. (S)-4-Amino-5-oxopentanoate => 5-Aminolevulinate. Reaction R02272 (DNC_02425), as in step 3 of module M00121.
3. 5-Aminolevulinate => Porphobilinogen. Reaction R00036 (DNC_00005), as in step 4 of module M00121.
4. Porphobilinogen => Hydroxymethylbilane. Reaction R00084 (DNC_02895), as in step 5 of module M00121.
5. Hydroxymethylbilane => Uroporphyrinogen III. Reaction R03165 (DNC_03625), as in step 6 of module M00121.
6. Uroporphyrinogen III => Coproporphyrinogen III. Reaction R03197 (DNC_00655), as in step 7 of module M00121.
7. Coproporphyrinogen III => Coproporphyrin III. Coproporphyrinogen III + 3 Oxygen <=> Coproporphyrin III + 3 Hydrogen peroxide (R04178, EC 1.3.3.15). Catalysed by protoporphyrinogen/coproporphyrinogen III oxidase: DNC_00645.
8. Coproporphyrin III => Fe-coproporphyrin III. Fe-coproporphyrin III + 2 H+ <=> Coproporphyrin III + Fe2+ (R11329, EC 4.99.1.9). Catalysed by protoporphyrin/coproporphyrin ferrochelatase: DNC_03915.
9. Fe-coproporphyrin III => Heme. Reaction R11522. No gene is listed for this step.

C1-unit interconversion, prokaryotes (module M00140, partly present)
1. Tetrahydrofolate => 5,10-Methylenetetrahydrofolate. 5,10-Methylenetetrahydrofolate + Glycine + H2O <=> Tetrahydrofolate + L-Serine (R00945, EC 2.1.2.1). Catalysed by glycine hydroxymethyltransferase: DNC_03620.
2. 5,10-Methylenetetrahydrofolate <=> 5,10-Methenyltetrahydrofolate. 5,10-Methylenetetrahydrofolate + NADP+ <=> 5,10-Methenyltetrahydrofolate + NADPH (R01220, EC 1.5.1.5). Catalysed by methylenetetrahydrofolate dehydrogenase (NADP+) / methenyltetrahydrofolate cyclohydrolase: DNC_01765.
3. 5,10-Methenyltetrahydrofolate <=> 10-Formyltetrahydrofolate. 5,10-Methenyltetrahydrofolate + H2O <=> 10-Formyltetrahydrofolate + H+ (R01655, EC 3.5.4.9). Catalysed by methylenetetrahydrofolate dehydrogenase (NADP+) / methenyltetrahydrofolate cyclohydrolase: DNC_01765.
4. 10-Formyltetrahydrofolate => Tetrahydrofolate. Reaction R00943. No gene is listed for this step.

Adenine ribonucleotide biosynthesis, IMP => ADP,ATP (module M00049, partly present)
1. IMP => N6-(1,2-Dicarboxyethyl)-AMP. Reaction R01135. No gene is listed for this step.
2. N6-(1,2-Dicarboxyethyl)-AMP => AMP. Reaction R01083. No gene is listed for this step.
3. AMP => ADP. ATP + AMP <=> 2 ADP (R00127, EC 2.7.4.3). Catalysed by adenylate kinase: DNC_02010.
4. ADP => ATP. ATP + NDP <=> ADP + Nucleoside triphosphate (R00331, EC 2.7.4.6). Catalysed by nucleoside-diphosphate kinase: DNC_04000.

Lipoic acid biosynthesis, plants and bacteria, octanoyl-ACP => dihydrolipoyl-E2/H (module M00881, partly present)
1. Octanoyl-[acp] => [Lipoyl-carrier protein E2]-N6-octanoyl-L-lysine. Reaction R12427. No gene is listed for this step.
2. [Lipoyl-carrier protein E2]-N6-octanoyl-L-lysine => Enzyme N6-(dihydrolipoyl)lysine. [Lipoyl-carrier protein E2]-N6-octanoyl-L-lysine + [Fe-S] cluster scaffold protein carrying a [4Fe-4S]2+ cluster + 2 S-Adenosyl-L-methionine + 2 Reduced [2Fe-2S] ferredoxin + 8 H+ <=> Enzyme N6-(dihydrolipoyl)lysine + [Fe-S] cluster scaffold protein + 2 Hydrogen sulfide + 4 Fe2+ + 2 L-Methionine + 2 5'-Deoxyadenosine + 2 Oxidized [2Fe-2S] ferredoxin (R12423, EC 2.8.1.8). Catalysed by lipoyl synthase: DNC_04305.
3. From the substrate of step 1: Octanoyl-[acp] => [Glycine cleavage system H]-N6-octanoyl-L-lysine. Reaction R12428. No gene is listed for this step.
4. [Glycine cleavage system H]-N6-octanoyl-L-lysine => Dihydrolipoylprotein. [Glycine cleavage system H]-N6-octanoyl-L-lysine + [Fe-S] cluster scaffold protein carrying a [4Fe-4S]2+ cluster + 2 S-Adenosyl-L-methionine + 2 Reduced [2Fe-2S] ferredoxin + 8 H+ <=> Dihydrolipoylprotein + [Fe-S] cluster scaffold protein + 2 Hydrogen sulfide + 4 Fe2+ + 2 L-Methionine + 2 5'-Deoxyadenosine + 2 Oxidized [2Fe-2S] ferredoxin (R12424, EC 2.8.1.8). Catalysed by lipoyl synthase: DNC_04305.

Further reactions
* Demethylmenaquinol => Menaquinol. Demethylmenaquinol + S-Adenosyl-L-methionine <=> Menaquinol + S-Adenosyl-L-homocysteine (R09736, EC 2.1.1.163). Catalysed by demethylmenaquinone methyltransferase / 2-methoxy-6-polyprenyl-1,4-benzoquinol methylase: DNC_03600.
* 4-Hydroxybenzoate + all-trans-Polyprenyl diphosphate => 4-Hydroxy-3-polyprenylbenzoate. all-trans-Polyprenyl diphosphate + 4-Hydroxybenzoate <=> 4-Hydroxy-3-polyprenylbenzoate + Diphosphate (R05000, EC 2.5.1.39). Catalysed by 4-hydroxybenzoate polyprenyltransferase: ubiA (DNC_02480).
* 4-Hydroxy-3-polyprenylbenzoate => 2-Polyprenylphenol. 2-Polyprenylphenol + CO2 <=> 4-Hydroxy-3-polyprenylbenzoate (R04985, EC 4.1.1.98). Catalysed by flavin prenyltransferase: DNC_02485.
* 2-Methoxy-6-all-trans-polyprenyl-1,4-benzoquinol => 5-Methoxy-2-methyl-3-(all-trans-polyprenyl)benzene-1,4-diol. S-Adenosyl-L-methionine + 2-Methoxy-6-all-trans-polyprenyl-1,4-benzoquinol <=> S-Adenosyl-L-homocysteine + 5-Methoxy-2-methyl-3-(all-trans-polyprenyl)benzene-1,4-diol (R09737, EC 2.1.1.201). Catalysed by demethylmenaquinone methyltransferase / 2-methoxy-6-polyprenyl-1,4-benzoquinol methylase: DNC_03600.
* Pimeloyl-[acyl-carrier protein] => 8-Amino-7-oxononanoate. Pimeloyl-[acyl-carrier protein] + L-Alanine <=> 8-Amino-7-oxononanoate + Acyl-carrier protein + CO2 (R10124, EC 2.3.1.47). Catalysed by 8-amino-7-oxononanoate synthase: DNC_00830.
* Pimeloyl-CoA => 8-Amino-7-oxononanoate. Pimeloyl-CoA + L-Alanine <=> 8-Amino-7-oxononanoate + CoA + CO2 (R03210, EC 2.3.1.47). Catalysed by 8-amino-7-oxononanoate synthase: DNC_00830.
* 3-[(1-Carboxyvinyl)oxy]benzoate => 6-Amino-6-deoxyfutalosine. S-Adenosyl-L-methionine + 3-[(1-Carboxyvinyl)oxy]benzoate + H2O <=> 6-Amino-6-deoxyfutalosine + L-Methionine + HCO3- (R10667, EC 2.5.1.120). Catalysed by aminodeoxyfutalosine synthase: DNC_03590.
* Dehypoxanthine futalosine => Cyclic dehypoxanthine futalosine. Dehypoxanthine futalosine + S-Adenosyl-L-methionine <=> Cyclic dehypoxanthine futalosine + 5'-Deoxyadenosine + L-Methionine (R08588, EC 1.21.98.1). Catalysed by cyclic dehypoxanthinyl futalosine synthase: DNC_00780.
* Dephospho-CoA => CoA. ATP + Dephospho-CoA <=> ADP + CoA (R00130, EC 2.7.1.24). Catalysed by dephospho-CoA kinase: DNC_03950.
* Dihydrofolate <=> Folate. Dihydrofolate + NAD+ <=> Folate + NADH + H+ (R02235, EC 1.5.1.3). Catalysed by dihydrofolate reductase: DNC_04585.
* Folate => Tetrahydrofolate. Tetrahydrofolate + 2 NAD+ <=> Folate + 2 NADH + 2 H+ (R00937, EC 1.5.1.3). Catalysed by dihydrofolate reductase: DNC_04585.
* Tetrahydrofolate <=> THF-L-glutamate. ATP + Tetrahydrofolate + L-Glutamate <=> ADP + Orthophosphate + THF-L-glutamate (R00942, EC 6.3.2.17). Catalysed by dihydrofolate synthase / folylpolyglutamate synthase: DNC_04580.
* Folate => Tetrahydrofolate. Tetrahydrofolate + 2 NADP+ <=> Folate + 2 NADPH + 2 H+ (R00940, EC 1.5.1.3). Catalysed by dihydrofolate reductase: DNC_04585.
* Dihydrofolate <=> Folate. Dihydrofolate + NADP+ <=> Folate + NADPH + H+ (R02236, EC 1.5.1.3). Catalysed by dihydrofolate reductase: DNC_04585.
* Enzyme N6-(dihydrolipoyl)lysine <=> Enzyme N6-(lipoyl)lysine. Enzyme N6-(dihydrolipoyl)lysine + NAD+ <=> Enzyme N6-(lipoyl)lysine + NADH + H+ (R07618, EC 1.8.1.4). Catalysed by dihydrolipoyl dehydrogenase: DNC_04300.
* L-Cysteine => [Enzyme]-S-sulfanylcysteine. [Enzyme]-cysteine + L-Cysteine <=> [Enzyme]-S-sulfanylcysteine + L-Alanine (R07460, EC 2.8.1.7). Catalysed by cysteine desulfurase: DNC_00495, DNC_02685.
* Octanoic acid => [Lipoyl-carrier protein E2]-N6-octanoyl-L-lysine. ATP + Octanoic acid + Lipoyl-carrier protein E2 <=> [Lipoyl-carrier protein E2]-N6-octanoyl-L-lysine + AMP + Diphosphate (R12429, EC 6.3.1.20). Catalysed by lipoate---protein ligase: DNC_02825, DNC_03995.
* 7,8-Dihydrobiopterin => Tetrahydrobiopterin. Tetrahydrobiopterin + NADP+ <=> 7,8-Dihydrobiopterin + NADPH + H+ (R11765, EC 1.5.1.3). Catalysed by dihydrofolate reductase: DNC_04585.
* THF-polyglutamate <=> THF-polyglutamate. ATP + THF-polyglutamate(n) + L-Glutamate <=> ADP + Orthophosphate + THF-polyglutamate(n+1) (R04241, EC 6.3.2.17). Catalysed by dihydrofolate synthase / folylpolyglutamate synthase: DNC_04580.

Modules complete in this genome
* Pyrimidine ribonucleotide biosynthesis, UMP => UDP/UTP,CDP/CTP (M00052)
* Heme biosynthesis, plants and bacteria, glutamate => heme (M00121)
* Tetrahydrofolate biosynthesis, mediated by ribA and trpF, GTP => THF (M00840)
